Others in Lactobacillus rhamnosus ATCC 21052
Subsystem of AGORA2 Lactobacillus rhamnosus ATCC 21052, a genome-scale metabolic model of Lactobacillus rhamnosus ATCC 21052, version 2.01. It holds 3 reactions and 6 genes.
Reactions are grouped by the subsystem they have in other AGORA2 strains.

1. Trimetaphosphate hydrolase (TMPH)
   H2O + Trimetaphosphate <=> H+ + triphosphate(5-)  (cytoplasm)
   Genes: WP_005713603.1

2. triphosphoribosyl-dephospho-CoA synthase (TPRDPCOAS)
   ATP + Dephospho-CoA + H+ <=> Adenine + 2-(5-triphosphoribosyl)-3-dephospho-CoA  (cytoplasm)
   Genes: WP_005684911.1 or HMPREF0541_RS00950 or HMPREF0541_RS10155 or WP_005714025.1

3. Peptide-methionine thioredoxin-disulfide S-oxidoreductase (TRDOXOX)
   H2O + Peptide-L-methionine + Oxidized thioredoxin <=> Peptide-L-methionine (R)-S-oxide + Reduced thioredoxin  (cytoplasm)
   Genes: HMPREF0541_RS06265
   MetaNetX MNXR85179